Fatty acid oxidation in Homo sapiens (part 7 of 7)
Subsystem of ecModel_batch (SysBioChalmers/EnzymeConstrained_humanModels), a genome-scale metabolic model of Homo sapiens. It holds 1025 reactions and 57 genes.

884. Fatty Acid Beta Oxidation (C16:2->C14:2), Mitochondrial (No1)
   CoA [mitochondria] + FAD [mitochondria] + H2O [mitochondria] + NAD+ [mitochondria] + 7,10-Hexadecadienoyl Coenzyme A [mitochondria] + 6.825e-06 prot_P49748 [extracellular] + 6.825e-06 prot_P40939 [extracellular] + 6.825e-06 prot_P55084 [extracellular] => acetyl-CoA [mitochondria] + FADH2 [mitochondria] + H+ [mitochondria] + NADH [mitochondria] + 5,8-Tetradecadienoyl Coenzyme A [mitochondria]
   Genes: ACADVL and HADHA and HADHB

885. Fatty Acid Beta Oxidation (C18:2->C18:2Oh), Mitochondrial (No1)
   FAD [mitochondria] + H2O [mitochondria] + linoleoyl-CoA [mitochondria] + 2.3837e-06 prot_P49748 [extracellular] + 2.3837e-06 prot_P40939 [extracellular] => FADH2 [mitochondria] + 3-Hydroxyoctadecadienoyl Coenzyme A [mitochondria]
   Genes: ACADVL and HADHA

886. Fatty Acid Beta Oxidation (C22:5->C22:6), Mitochondrial (No1)
   (4Z,7Z,10Z,13Z,16Z)-docosapentaenoyl-CoA [mitochondria] + FAD [mitochondria] + 6.825e-06 prot_P49748 [extracellular] => FADH2 [mitochondria] + 2,4,7,10,13,16-Docosahexenoyl Coenzyme A [mitochondria]
   Genes: ACADVL

887. Fatty Acid Beta Oxidation (C22:6->C22:5), Mitochondrial (No1)
   H+ [mitochondria] + NADPH [mitochondria] + 2,4,7,10,13,16-Docosahexenoyl Coenzyme A [mitochondria] + 2.924e-05 prot_Q16698 [extracellular] => NADP+ [mitochondria] + 3,7,10,13,16-Docosapentenoyl Coenzyme A [mitochondria]
   Genes: DECR1

888. Isomerization (C22:5), Mitochondrial (No1)
   3,7,10,13,16-Docosapentenoyl Coenzyme A [mitochondria] + 1.0175e-05 prot_P42126 [extracellular] => 2,7,10,13,16-Docosapentenoyl Coenzyme A [mitochondria]
   Genes: ECI1

889. Fatty Acid Beta Oxidation (C22:5->C20:4), Mitochondrial (No1)
   CoA [mitochondria] + H2O [mitochondria] + NAD+ [mitochondria] + 2,7,10,13,16-Docosapentenoyl Coenzyme A [mitochondria] + 1.8769e-05 prot_P40939 [extracellular] + 1.8769e-05 prot_P55084 [extracellular] => acetyl-CoA [mitochondria] + H+ [mitochondria] + NADH [mitochondria] + 5,8,11,14-Eicosatetraenoyl Coenzyme A [mitochondria]
   Genes: HADHA and HADHB

890. Fatty Acid Beta Oxidation (C20:4->C18:4), Mitochondrial (No1)
   CoA [mitochondria] + FAD [mitochondria] + H2O [mitochondria] + NAD+ [mitochondria] + 5,8,11,14-Eicosatetraenoyl Coenzyme A [mitochondria] + 6.825e-06 prot_P49748 [extracellular] + 6.825e-06 prot_P40939 [extracellular] + 6.825e-06 prot_P55084 [extracellular] => acetyl-CoA [mitochondria] + FADH2 [mitochondria] + H+ [mitochondria] + NADH [mitochondria] + 3,6,9,12-Octadecatetraenoyl Coenzyme A [mitochondria]
   Genes: ACADVL and HADHA and HADHB

891. Isomerization of (C18:4), Mitochondrial (No1)
   3,6,9,12-Octadecatetraenoyl Coenzyme A [mitochondria] + 1.0175e-05 prot_P42126 [extracellular] => 2,6,9,12-Octadecatetraenoyl Coenzyme A [mitochondria]
   Genes: ECI1

892. Fatty Acid Beta Oxidation (C18:4->C16:3), Mitochondrial (No1)
   CoA [mitochondria] + H2O [mitochondria] + NAD+ [mitochondria] + 2,6,9,12-Octadecatetraenoyl Coenzyme A [mitochondria] + 1.8769e-05 prot_P40939 [extracellular] + 1.8769e-05 prot_P55084 [extracellular] => acetyl-CoA [mitochondria] + H+ [mitochondria] + NADH [mitochondria] + 4,7,10-Hexadecatrienoyl Coenzyme A [mitochondria]
   Genes: HADHA and HADHB

893. Fatty Acid Beta Oxidation (C22:6->C22:7), Mitochondrial (No1)
   (4Z,7Z,10Z,13Z,16Z,19Z)-docosahexaenoyl-CoA [mitochondria] + FAD [mitochondria] + 6.825e-06 prot_P49748 [extracellular] => FADH2 [mitochondria] + 2,4,7,10,13,16,19-Docosaheptenoyl Coenzyme A [mitochondria]
   Genes: ACADVL

894. Fatty Acid Beta Oxidation (C22:7->C22:6), Mitochondrial (No1)
   H+ [mitochondria] + NADPH [mitochondria] + 2,4,7,10,13,16,19-Docosaheptenoyl Coenzyme A [mitochondria] + 2.924e-05 prot_Q16698 [extracellular] => NADP+ [mitochondria] + 3,7,10,13,16,19-Docosahexenoyl Coenzyme A [mitochondria]
   Genes: DECR1

895. Isomerization (C22:6), Mitochondrial (No1)
   3,7,10,13,16,19-Docosahexenoyl Coenzyme A [mitochondria] + 1.0175e-05 prot_P42126 [extracellular] => 2,7,10,13,16,19-Docosahexenoyl Coenzyme A [mitochondria]
   Genes: ECI1

896. Fatty Acid Beta Oxidation (C22:6->C20:5), Mitochondrial (No1)
   CoA [mitochondria] + H2O [mitochondria] + NAD+ [mitochondria] + 2,7,10,13,16,19-Docosahexenoyl Coenzyme A [mitochondria] + 6.825e-06 prot_P49748 [extracellular] + 6.825e-06 prot_P40939 [extracellular] + 6.825e-06 prot_P55084 [extracellular] => acetyl-CoA [mitochondria] + H+ [mitochondria] + NADH [mitochondria] + 5,8,11,14,17-Eicosapentenoyl Coenzyme A [mitochondria]
   Genes: ACADVL and HADHA and HADHB

897. Fatty Acid Beta Oxidation (C20:5->C18:5), Mitochondrial (No1)
   CoA [mitochondria] + FAD [mitochondria] + H2O [mitochondria] + NAD+ [mitochondria] + 5,8,11,14,17-Eicosapentenoyl Coenzyme A [mitochondria] + 6.825e-06 prot_P49748 [extracellular] + 6.825e-06 prot_P40939 [extracellular] + 6.825e-06 prot_P55084 [extracellular] => acetyl-CoA [mitochondria] + FADH2 [mitochondria] + H+ [mitochondria] + NADH [mitochondria] + 3,6,9,12,15-Octadecapentenoyl Coenzyme A [mitochondria]
   Genes: ACADVL and HADHA and HADHB

898. Isomerization (C18:5), Mitochondrial (No1)
   3,6,9,12,15-Octadecapentenoyl Coenzyme A [mitochondria] + 1.0175e-05 prot_P42126 [extracellular] => 2,6,9,12,15-Octadecapentenoyl Coenzyme A [mitochondria]
   Genes: ECI1

899. Fatty Acid Beta Oxidation (C18:5->C16:4), Mitochondrial (No1)
   CoA [mitochondria] + H2O [mitochondria] + NAD+ [mitochondria] + 2,6,9,12,15-Octadecapentenoyl Coenzyme A [mitochondria] + 6.825e-06 prot_P49748 [extracellular] + 6.825e-06 prot_P40939 [extracellular] + 6.825e-06 prot_P55084 [extracellular] => acetyl-CoA [mitochondria] + H+ [mitochondria] + NADH [mitochondria] + 4,7,10,13-Hexadecatetraenoyl Coenzyme A [mitochondria]
   Genes: ACADVL and HADHA and HADHB

900. Hydrolysis of 5, 8, 11, 14, 17-Eicosapentenoylcoa to 5, 8, 11, 14, 17-Eicosapentenoic Acid (arm)
   H2O + 5,8,11,14,17-Eicosapentenoyl Coenzyme A => pmet_5EIPENCm  (mitochondria)
   Genes: ACOT7 or ACOT8 or ACOT13 or ACOT2

901. Hydrolysis of 5, 8, 11, 14, 17-Eicosapentenoylcoa to 5, 8, 11, 14, 17-Eicosapentenoic Acid (No1)
   8.4175e-07 prot_O00154 [extracellular] + pmet_5EIPENCm [mitochondria] => CoA [mitochondria] + H+ [mitochondria] + 5,8,11,14,17-Eicosapentenoic Acid [mitochondria]
   Genes: ACOT7

902. Hydrolysis of 5, 8, 11, 14, 17-Eicosapentenoylcoa to 5, 8, 11, 14, 17-Eicosapentenoic Acid (No2)
   1.5964e-07 prot_O14734 [extracellular] + pmet_5EIPENCm [mitochondria] => CoA [mitochondria] + H+ [mitochondria] + 5,8,11,14,17-Eicosapentenoic Acid [mitochondria]
   Genes: ACOT8

903. Hydrolysis of 5, 8, 11, 14, 17-Eicosapentenoylcoa to 5, 8, 11, 14, 17-Eicosapentenoic Acid (No3)
   1.5964e-07 prot_Q9NPJ3 [extracellular] + pmet_5EIPENCm [mitochondria] => CoA [mitochondria] + H+ [mitochondria] + 5,8,11,14,17-Eicosapentenoic Acid [mitochondria]
   Genes: ACOT13

904. Hydrolysis of 5, 8, 11, 14, 17-Eicosapentenoylcoa to 5, 8, 11, 14, 17-Eicosapentenoic Acid (No4)
   8.4175e-07 prot_P49753 [extracellular] + pmet_5EIPENCm [mitochondria] => CoA [mitochondria] + H+ [mitochondria] + 5,8,11,14,17-Eicosapentenoic Acid [mitochondria]
   Genes: ACOT2

905. Fatty Acid Omega Oxidation (C22->W-Ohc22), Endoplasmatic Reticulum (No1)
   behenic acid [endoplasmic reticulum] + NADPH [endoplasmic reticulum] + O2 [endoplasmic reticulum] + 0.0006065 prot_P78329 [extracellular] + 0.0006065 prot_Q08477 [extracellular] => H2O [endoplasmic reticulum] + NADP+ [endoplasmic reticulum] + W-Hydroxydocosanoicacid [endoplasmic reticulum]
   Genes: CYP4F2 and CYP4F3

906. Transport of W-Hydroxydocosanoic Acid by Diffusion
   W-Hydroxydocosanoicacid [endoplasmic reticulum] => W-Hydroxydocosanoicacid [cytosol]

907. Transport of W-Hydroxydocosanoic Acid by Diffusion (reversible)
   W-Hydroxydocosanoicacid [cytosol] => W-Hydroxydocosanoicacid [endoplasmic reticulum]

908. Fatty Acid Omega Oxidation (W-Ohc22->C22Dc) (No1)
   H2O [cytosol] + 2 NAD+ [cytosol] + W-Hydroxydocosanoicacid [cytosol] + 0.00015873 prot_P11766 [extracellular] + 0.00015873 prot_P51648 [extracellular] => 2 H+ [cytosol] + 2 NADH [cytosol] + Docosanedioicacid [cytosol]
   Genes: ALDH3A2 and ADH5

909. Fatty Acid Beta Oxidation (C24:1->C22:1), Peroxisomal (No1)
   (15Z)-tetracosenoyl-CoA [peroxisome] + CoA [peroxisome] + H2O [peroxisome] + NAD+ [peroxisome] + O2 [peroxisome] + 1.5288e-07 prot_Q08426 [extracellular] + 1.5288e-07 prot_Q15067 [extracellular] + 1.5288e-07 prot_P09110 [extracellular] + 1.5288e-07 prot_P51659 [extracellular] => acetyl-CoA [peroxisome] + H+ [peroxisome] + H2O2 [peroxisome] + NADH [peroxisome] + 13-Docosenoyl Coenzyme A [peroxisome]
   Genes: ACAA1 and EHHADH and HSD17B4 and ACOX1

910. Fatty Acid Beta Oxidation (C22:1->C20:1), Peroxisomal (No1)
   CoA [peroxisome] + H2O [peroxisome] + NAD+ [peroxisome] + O2 [peroxisome] + 13-Docosenoyl Coenzyme A [peroxisome] + 1.5288e-07 prot_Q08426 [extracellular] + 1.5288e-07 prot_Q15067 [extracellular] + 1.5288e-07 prot_P09110 [extracellular] + 1.5288e-07 prot_P51659 [extracellular] => acetyl-CoA [peroxisome] + H+ [peroxisome] + H2O2 [peroxisome] + NADH [peroxisome] + 11-Eicosenoyl Coenzyme A [peroxisome]
   Genes: ACAA1 and EHHADH and HSD17B4 and ACOX1

911. Fatty Acid Beta Xoidation (C20:1->C18:1), Peroxisomal (No1)
   CoA [peroxisome] + H2O [peroxisome] + NAD+ [peroxisome] + O2 [peroxisome] + 11-Eicosenoyl Coenzyme A [peroxisome] + 1.5288e-07 prot_Q08426 [extracellular] + 1.5288e-07 prot_Q15067 [extracellular] + 1.5288e-07 prot_P09110 [extracellular] + 1.5288e-07 prot_P51659 [extracellular] => acetyl-CoA [peroxisome] + H+ [peroxisome] + H2O2 [peroxisome] + NADH [peroxisome] + 9-Octadecenoyl Coenzyme A [peroxisome]
   Genes: ACAA1 and EHHADH and HSD17B4 and ACOX1

912. Fatty Acid Beta Xoidation (C18:1->C16:1), Peroxisomal (No1)
   CoA [peroxisome] + H2O [peroxisome] + NAD+ [peroxisome] + O2 [peroxisome] + 9-Octadecenoyl Coenzyme A [peroxisome] + 1.5288e-07 prot_Q08426 [extracellular] + 1.5288e-07 prot_Q15067 [extracellular] + 1.5288e-07 prot_P09110 [extracellular] + 1.5288e-07 prot_P51659 [extracellular] => acetyl-CoA [peroxisome] + H+ [peroxisome] + H2O2 [peroxisome] + NADH [peroxisome] + 7-Hexadecenoyl Coenzyme A [peroxisome]
   Genes: ACAA1 and EHHADH and HSD17B4 and ACOX1

913. Fatty Acid Beta Xoidation (C16:1->C14:1), Peroxisomal (No1)
   CoA [peroxisome] + H2O [peroxisome] + NAD+ [peroxisome] + O2 [peroxisome] + 7-Hexadecenoyl Coenzyme A [peroxisome] + 1.5288e-07 prot_Q08426 [extracellular] + 1.5288e-07 prot_Q15067 [extracellular] + 1.5288e-07 prot_P09110 [extracellular] + 1.5288e-07 prot_P51659 [extracellular] => acetyl-CoA [peroxisome] + H+ [peroxisome] + H2O2 [peroxisome] + NADH [peroxisome] + 5-Tetradecenoyl Coenzyme A [peroxisome]
   Genes: ACAA1 and EHHADH and HSD17B4 and ACOX1

914. Fatty Acid Beta Xoidation (C14:1->C12:1), Peroxisomal (No1)
   CoA [peroxisome] + H2O [peroxisome] + NAD+ [peroxisome] + O2 [peroxisome] + 5-Tetradecenoyl Coenzyme A [peroxisome] + 1.5288e-07 prot_Q08426 [extracellular] + 1.5288e-07 prot_Q15067 [extracellular] + 1.5288e-07 prot_P09110 [extracellular] + 1.5288e-07 prot_P51659 [extracellular] => (3Z)-dodecenoyl-CoA [peroxisome] + acetyl-CoA [peroxisome] + H+ [peroxisome] + H2O2 [peroxisome] + NADH [peroxisome]
   Genes: ACAA1 and EHHADH and HSD17B4 and ACOX1

915. Fatty Acid Omega Oxidation (W-Ohc16->C16Dc) (No1)
   16-hydroxyhexadecanoic acid [cytosol] + H2O [cytosol] + 2 NAD+ [cytosol] + 0.00015873 prot_P11766 [extracellular] + 0.00015873 prot_P51648 [extracellular] => 2 H+ [cytosol] + 2 NADH [cytosol] + Hexadecanediocacid [cytosol]
   Genes: ALDH3A2 and ADH5

916. Transport of Hexadecanedioc Acid by Diffusion
   Hexadecanediocacid [cytosol] => Hexadecanediocacid [endoplasmic reticulum]

917. Transport of Hexadecanedioc Acid by Diffusion (reversible)
   Hexadecanediocacid [endoplasmic reticulum] => Hexadecanediocacid [cytosol]

918. Fatty Acid Activation (C16Dc), Endoplasmatic Reticulum (No1)
   ATP [endoplasmic reticulum] + CoA [endoplasmic reticulum] + Hexadecanediocacid [endoplasmic reticulum] + 0.0095785 prot_Q9ULC5 [extracellular] => AMP [endoplasmic reticulum] + PPi [endoplasmic reticulum] + Hexadecanedioyl Coenzyme A [endoplasmic reticulum]
   Genes: ACSL5

919. Fatty Acid Beta Oxidation Trans (C18:2->C16:2), Mitochondrial (No1)
   (6Z,9Z)-octadecadienoyl-CoA [mitochondria] + CoA [mitochondria] + FAD [mitochondria] + H2O [mitochondria] + NAD+ [mitochondria] + 6.825e-06 prot_P49748 [extracellular] + 6.825e-06 prot_P40939 [extracellular] + 6.825e-06 prot_P55084 [extracellular] => acetyl-CoA [mitochondria] + FADH2 [mitochondria] + H+ [mitochondria] + NADH [mitochondria] + Trans7,10-Hexadecadienoyl Coenzyme A [mitochondria]
   Genes: ACADVL and HADHA and HADHB

920. Fatty Acid Beta Oxidation (C16:2->C16:2Oh), Mitochondrial (No1)
   FAD [mitochondria] + H2O [mitochondria] + Trans7,10-Hexadecadienoyl Coenzyme A [mitochondria] + 2.3837e-06 prot_P49748 [extracellular] + 2.3837e-06 prot_P40939 [extracellular] => FADH2 [mitochondria] + 3-Hydroxy Trans7,10-Hexadecadienoyl Coenzyme A [mitochondria]
   Genes: ACADVL and HADHA

921. Fatty Acid Beta Oxidation Trans (C16:2->C14:2), Mitochondrial (No1)
   CoA [mitochondria] + FAD [mitochondria] + H2O [mitochondria] + NAD+ [mitochondria] + Trans7,10-Hexadecadienoyl Coenzyme A [mitochondria] + 6.825e-06 prot_P49748 [extracellular] + 6.825e-06 prot_P40939 [extracellular] + 6.825e-06 prot_P55084 [extracellular] => acetyl-CoA [mitochondria] + FADH2 [mitochondria] + H+ [mitochondria] + NADH [mitochondria] + Trans5,8Tetradecadienoyl Coenzyme A [mitochondria]
   Genes: ACADVL and HADHA and HADHB

922. Fatty Acid Beta Oxidation (C14:2->C14:2Oh), Mitochondrial (No1)
   FAD [mitochondria] + H2O [mitochondria] + Trans5,8Tetradecadienoyl Coenzyme A [mitochondria] + 2.3837e-06 prot_P49748 [extracellular] + 2.3837e-06 prot_P40939 [extracellular] => FADH2 [mitochondria] + 3-Hydroxy Trans5,8Tetradecadienoyl Coenzyme A [mitochondria]
   Genes: ACADVL and HADHA

923. Fatty Acid Beta Oxidation Trans (C14:2->C12:2), Mitochondrial (No1)
   CoA [mitochondria] + FAD [mitochondria] + H2O [mitochondria] + NAD+ [mitochondria] + Trans5,8Tetradecadienoyl Coenzyme A [mitochondria] + 6.825e-06 prot_P49748 [extracellular] + 6.825e-06 prot_P40939 [extracellular] + 6.825e-06 prot_P55084 [extracellular] => acetyl-CoA [mitochondria] + FADH2 [mitochondria] + H+ [mitochondria] + NADH [mitochondria] + Trans3,6Dodecadienoyl Coenzyme A [mitochondria]
   Genes: ACADVL and HADHA and HADHB

924. Isomerization Trans (C12:2), Mitochondrial (No1)
   Trans3,6Dodecadienoyl Coenzyme A [mitochondria] + 1.0175e-05 prot_P42126 [extracellular] => Trans2,6Dodecadienoyl Coenzyme A [mitochondria]
   Genes: ECI1

925. Fatty Acid Beta Oxidation Trans (C12:2->C10:1), Mitochondrial (No1)
   CoA [mitochondria] + H2O [mitochondria] + NAD+ [mitochondria] + Trans2,6Dodecadienoyl Coenzyme A [mitochondria] + 1.5288e-07 prot_P30084 [extracellular] + 1.5288e-07 prot_Q16836 [extracellular] + 1.5288e-07 prot_P42765 [extracellular] => acetyl-CoA [mitochondria] + H+ [mitochondria] + NADH [mitochondria] + Trans4Decenoyl Coenzyme A [mitochondria]
   Genes: ECHS1 and HADH and ACAA2

926. Fatty Acid Beta Oxidation Trans (C10:1->C10:2), Mitochondrial (No1)
   FAD [mitochondria] + Trans4Decenoyl Coenzyme A [mitochondria] + 1.4468e-05 prot_P11310 [extracellular] => FADH2 [mitochondria] + Cis2Trans4Decadienoyl Coenzyme A [mitochondria]
   Genes: ACADM

927. Fatty Acid Beta Oxidation Trans (C10:2->C10:1), Mitochondrial (No1)
   H+ [mitochondria] + NADPH [mitochondria] + Cis2Trans4Decadienoyl Coenzyme A [mitochondria] + 2.924e-05 prot_Q16698 [extracellular] => NADP+ [mitochondria] + trans-3-decenoyl-CoA [mitochondria]
   Genes: DECR1

928. Hydrolysis of Trans7, 10-Hexadecadienoylcoa to 7Z, 10Z-Hexadecadienoic Acid (arm)
   H2O + Trans7,10-Hexadecadienoyl Coenzyme A => pmet_THEXDDm  (mitochondria)
   Genes: ACOT7 or ACOT8 or ACOT13 or ACOT2

929. Hydrolysis of Trans7, 10-Hexadecadienoylcoa to 7Z, 10Z-Hexadecadienoic Acid (No1)
   8.4175e-07 prot_O00154 [extracellular] + pmet_THEXDDm [mitochondria] => CoA [mitochondria] + H+ [mitochondria] + 7Z,10Z-Hexadecadienoic Acid [mitochondria]
   Genes: ACOT7

930. Hydrolysis of Trans7, 10-Hexadecadienoylcoa to 7Z, 10Z-Hexadecadienoic Acid (No2)
   1.5964e-07 prot_O14734 [extracellular] + pmet_THEXDDm [mitochondria] => CoA [mitochondria] + H+ [mitochondria] + 7Z,10Z-Hexadecadienoic Acid [mitochondria]
   Genes: ACOT8

931. Hydrolysis of Trans7, 10-Hexadecadienoylcoa to 7Z, 10Z-Hexadecadienoic Acid (No3)
   pmet_THEXDDm [mitochondria] + 1.5964e-07 prot_Q9NPJ3 [extracellular] => CoA [mitochondria] + H+ [mitochondria] + 7Z,10Z-Hexadecadienoic Acid [mitochondria]
   Genes: ACOT13

932. Hydrolysis of Trans7, 10-Hexadecadienoylcoa to 7Z, 10Z-Hexadecadienoic Acid (No4)
   8.4175e-07 prot_P49753 [extracellular] + pmet_THEXDDm [mitochondria] => CoA [mitochondria] + H+ [mitochondria] + 7Z,10Z-Hexadecadienoic Acid [mitochondria]
   Genes: ACOT2

933. Uptake of Vaccenic Acid (arm)
   ATP [cytosol] + cis-vaccenic acid [extracellular] + CoA [cytosol] => pmet_OCT11EFATP [cytosol]
   Genes: SLC27A5 or SLC27A1 or SLC27A3 or SLC27A4

934. Uptake of Vaccenic Acid (No1)
   0.00017815 prot_Q9Y2P5 [extracellular] + pmet_OCT11EFATP [cytosol] => AMP [cytosol] + PPi [cytosol] + 11-Octadecenoyl Coenzyme A [cytosol]
   Genes: SLC27A5

935. Uptake of Vaccenic Acid (No2)
   4.6296e-05 prot_Q6PCB7 [extracellular] + pmet_OCT11EFATP [cytosol] => AMP [cytosol] + PPi [cytosol] + 11-Octadecenoyl Coenzyme A [cytosol]
   Genes: SLC27A1

936. Uptake of Vaccenic Acid (No3)
   4.6296e-05 prot_Q5K4L6 [extracellular] + pmet_OCT11EFATP [cytosol] => AMP [cytosol] + PPi [cytosol] + 11-Octadecenoyl Coenzyme A [cytosol]
   Genes: SLC27A3

937. Uptake of Vaccenic Acid (No4)
   4.6296e-05 prot_Q6P1M0 [extracellular] + pmet_OCT11EFATP [cytosol] => AMP [cytosol] + PPi [cytosol] + 11-Octadecenoyl Coenzyme A [cytosol]
   Genes: SLC27A4

938. Dehydrogenation of Heptadecanoyl Coa (No1)
   FAD [mitochondria] + heptadecanoyl-CoA [mitochondria] + 0.00012346 prot_P28330 [extracellular] => FADH2 [mitochondria] + Trans-Delta-2-Heptadecanoyl Coenzyme A [mitochondria]
   Genes: ACADL

939. Hydrolysis of Heptadecenoyl Coa (arm)
   H2O + Trans-Delta-2-Heptadecanoyl Coenzyme A => pmet_HPDECEm  (mitochondria)
   Genes: ACOT7 or ACOT8 or ACOT13 or ACOT2

940. Hydrolysis of Heptadecenoyl Coa (No1)
   8.4175e-07 prot_O00154 [extracellular] + pmet_HPDECEm [mitochondria] => CoA [mitochondria] + H+ [mitochondria] + Trans-Delta-2-Heptadecanoic Acid [mitochondria]
   Genes: ACOT7

941. Hydrolysis of Heptadecenoyl Coa (No2)
   1.5964e-07 prot_O14734 [extracellular] + pmet_HPDECEm [mitochondria] => CoA [mitochondria] + H+ [mitochondria] + Trans-Delta-2-Heptadecanoic Acid [mitochondria]
   Genes: ACOT8

942. Hydrolysis of Heptadecenoyl Coa (No3)
   1.5964e-07 prot_Q9NPJ3 [extracellular] + pmet_HPDECEm [mitochondria] => CoA [mitochondria] + H+ [mitochondria] + Trans-Delta-2-Heptadecanoic Acid [mitochondria]
   Genes: ACOT13

943. Hydrolysis of Heptadecenoyl Coa (No4)
   8.4175e-07 prot_P49753 [extracellular] + pmet_HPDECEm [mitochondria] => CoA [mitochondria] + H+ [mitochondria] + Trans-Delta-2-Heptadecanoic Acid [mitochondria]
   Genes: ACOT2

944. Hydrolysis of Trans, Cis, Cis-2, 11, 14-Eicosatrienoyl Coenzyme A to Trans, Cis, Cis-2, 11, 14-Eicosatrienoic Acid (arm)
   H2O + trans,cis,cis-2,11,14-eicosatrienoyl-CoA => pmet_EIC21114TRc  (cytosol)
   Genes: ACOT7 or ACOT13

945. Hydrolysis of Trans, Cis, Cis-2, 11, 14-Eicosatrienoyl Coenzyme A to Trans, Cis, Cis-2, 11, 14-Eicosatrienoic Acid (No1)
   8.4175e-07 prot_O00154 [extracellular] + pmet_EIC21114TRc [cytosol] => CoA [cytosol] + H+ [cytosol] + Trans,Cis,Cis-2,11,14-Eicosatrienoic Acid [cytosol]
   Genes: ACOT7

946. Hydrolysis of Trans, Cis, Cis-2, 11, 14-Eicosatrienoyl Coenzyme A to Trans, Cis, Cis-2, 11, 14-Eicosatrienoic Acid (No2)
   1.5964e-07 prot_Q9NPJ3 [extracellular] + pmet_EIC21114TRc [cytosol] => CoA [cytosol] + H+ [cytosol] + Trans,Cis,Cis-2,11,14-Eicosatrienoic Acid [cytosol]
   Genes: ACOT13

947. Transport into the Mitochondria (Carnitine)
   ocosatetraenoylcarnitine [cytosol] => ocosatetraenoylcarnitine [mitochondria]
   Genes: SLC25A20

948. Transport into the Mitochondria (Carnitine) (reversible)
   ocosatetraenoylcarnitine [mitochondria] => ocosatetraenoylcarnitine [cytosol]
   Genes: SLC25A20

949. Transport into the Mitochondria (Carnitine)
   eicosanoylcarnitine [cytosol] => eicosanoylcarnitine [mitochondria]
   Genes: SLC25A20

950. Transport into the Mitochondria (Carnitine) (reversible)
   eicosanoylcarnitine [mitochondria] => eicosanoylcarnitine [cytosol]
   Genes: SLC25A20

951. C160 Transport into the Mitochondria
   L-palmitoylcarnitine [cytosol] => L-palmitoylcarnitine [mitochondria]
   Genes: SLC25A20

952. C160 Transport into the Mitochondria (reversible)
   L-palmitoylcarnitine [mitochondria] => L-palmitoylcarnitine [cytosol]
   Genes: SLC25A20

953. C161 Transport into the Mitochondria, EC 2.3.1.21
   palmitoleoyl-carnitine [cytosol] => palmitoleoyl-carnitine [mitochondria]
   Genes: SLC25A20

954. C161 Transport into the Mitochondria (reversible), EC 2.3.1.21
   palmitoleoyl-carnitine [mitochondria] => palmitoleoyl-carnitine [cytosol]
   Genes: SLC25A20

955. C180 Transport into the Mitochondria
   stearoylcarnitine [cytosol] => stearoylcarnitine [mitochondria]
   Genes: SLC25A20

956. C180 Transport into the Mitochondria (reversible)
   stearoylcarnitine [mitochondria] => stearoylcarnitine [cytosol]
   Genes: SLC25A20

957. Arachidonic Acid Transport into the Mitochondria
   arachidonyl-carnitine [cytosol] => arachidonyl-carnitine [mitochondria]
   Genes: SLC25A20

958. Arachidonic Acid Transport into the Mitochondria (reversible)
   arachidonyl-carnitine [mitochondria] => arachidonyl-carnitine [cytosol]
   Genes: SLC25A20

959. Transport into the Mitochondria (Carnitine)
   (7Z,10Z,13Z,16Z,19Z)-docosapentaenoylcarnitine [cytosol] => (7Z,10Z,13Z,16Z,19Z)-docosapentaenoylcarnitine [mitochondria]
   Genes: SLC25A20

960. Transport into the Mitochondria (Carnitine) (reversible)
   (7Z,10Z,13Z,16Z,19Z)-docosapentaenoylcarnitine [mitochondria] => (7Z,10Z,13Z,16Z,19Z)-docosapentaenoylcarnitine [cytosol]
   Genes: SLC25A20

961. Transport into the Mitochondria (Carnitine), EC 3.5.4.12
   (4Z,7Z,10Z,13Z,16Z)-docosapentaenoylcarnitine [cytosol] => (4Z,7Z,10Z,13Z,16Z)-docosapentaenoylcarnitine [mitochondria]
   Genes: SLC25A20

962. Transport into the Mitochondria (Carnitine) (reversible), EC 3.5.4.12
   (4Z,7Z,10Z,13Z,16Z)-docosapentaenoylcarnitine [mitochondria] => (4Z,7Z,10Z,13Z,16Z)-docosapentaenoylcarnitine [cytosol]
   Genes: SLC25A20

963. Transport into the Mitochondria (Carnitine)
   eicosatrienoylcarnitine [cytosol] => eicosatrienoylcarnitine [mitochondria]
   Genes: SLC25A20

964. Transport into the Mitochondria (Carnitine) (reversible)
   eicosatrienoylcarnitine [mitochondria] => eicosatrienoylcarnitine [cytosol]
   Genes: SLC25A20

965. Transport of 8Z,11Z,14Z,17Z-Eicosatetraenoylcarnitine, Mitochondrial
   (8Z,11Z,14Z,17Z)-eicosatetraenoylcarnitine [cytosol] => (8Z,11Z,14Z,17Z)-eicosatetraenoylcarnitine [mitochondria]
   Genes: SLC25A20

966. Transport of 8Z,11Z,14Z,17Z-Eicosatetraenoylcarnitine, Mitochondrial (reversible)
   (8Z,11Z,14Z,17Z)-eicosatetraenoylcarnitine [mitochondria] => (8Z,11Z,14Z,17Z)-eicosatetraenoylcarnitine [cytosol]
   Genes: SLC25A20

967. Electron Transfer Flavoprotein
   FADH2 + Electron Transfer Flavoprotein Oxidized => FAD + Electron Transfer Flavoprotein Reduced  (mitochondria)
   Genes: ETFB and ETFA

968. Electron Transfer Flavoprotein-Ubiquinone Oxidoreductase (No1)
   ubiquinone [mitochondria] + Electron Transfer Flavoprotein Reduced [mitochondria] + 3.4125e-06 prot_Q16134 [extracellular] => ubiquinol [mitochondria] + Electron Transfer Flavoprotein Oxidized [mitochondria]
   Genes: ETFDH

969. Heptadecanoate Transport into the Mitochondria, EC 1.1.1.88
   heptadecanoylcarnitine [cytosol] => heptadecanoylcarnitine [mitochondria]
   Genes: SLC25A20

970. Heptadecanoate Transport into the Mitochondria (reversible), EC 1.1.1.88
   heptadecanoylcarnitine [mitochondria] => heptadecanoylcarnitine [cytosol]
   Genes: SLC25A20

971. Transport into the Mitochondria (Carnitine), EC 4.4.1.5
   (6Z,9Z)-octadecadienoylcarnitine [cytosol] => (6Z,9Z)-octadecadienoylcarnitine [mitochondria]
   Genes: SLC25A20

972. Transport into the Mitochondria (Carnitine) (reversible), EC 4.4.1.5
   (6Z,9Z)-octadecadienoylcarnitine [mitochondria] => (6Z,9Z)-octadecadienoylcarnitine [cytosol]
   Genes: SLC25A20

973. Transport into the Mitochondria (Carnitine)
   linoleic-carnitine [cytosol] => linoleic-carnitine [mitochondria]
   Genes: SLC25A20

974. Transport into the Mitochondria (Carnitine) (reversible)
   linoleic-carnitine [mitochondria] => linoleic-carnitine [cytosol]
   Genes: SLC25A20

975. Transport into the Mitochondria (Carnitine)
   gamma-linolenoylcarnitine [cytosol] => gamma-linolenoylcarnitine [mitochondria]
   Genes: SLC25A20

976. Transport into the Mitochondria (Carnitine) (reversible)
   gamma-linolenoylcarnitine [mitochondria] => gamma-linolenoylcarnitine [cytosol]
   Genes: SLC25A20

977. Transport into the Mitochondria from Cytosol (Carnitine)
   O-propanoylcarnitine [cytosol] => O-propanoylcarnitine [mitochondria]
   Genes: SLC25A20

978. Transport into the Mitochondria from Cytosol (Carnitine) (reversible)
   O-propanoylcarnitine [mitochondria] => O-propanoylcarnitine [cytosol]
   Genes: SLC25A20

979. Pentadecanoate Transport into the Mitochondria, EC 4.2.1.17
   pentadecanoylcarnitine [cytosol] => pentadecanoylcarnitine [mitochondria]
   Genes: SLC25A20

980. Pentadecanoate Transport into the Mitochondria (reversible), EC 4.2.1.17
   pentadecanoylcarnitine [mitochondria] => pentadecanoylcarnitine [cytosol]
   Genes: SLC25A20

981. Transport into the Mitochondria (Carnitine), EC 2.4.99.7
   (6Z,9Z,12Z,15Z)-octadecatetraenoylcarnitine [cytosol] => (6Z,9Z,12Z,15Z)-octadecatetraenoylcarnitine [mitochondria]
   Genes: SLC25A20

982. Transport into the Mitochondria (Carnitine) (reversible), EC 2.4.99.7
   (6Z,9Z,12Z,15Z)-octadecatetraenoylcarnitine [mitochondria] => (6Z,9Z,12Z,15Z)-octadecatetraenoylcarnitine [cytosol]
   Genes: SLC25A20

983. Transport into the Mitochondria (Carnitine), EC 1.11.1.7
   (5Z,8Z,11Z,14Z,17Z)-eicosapentaenoylcarnitine [cytosol] => (5Z,8Z,11Z,14Z,17Z)-eicosapentaenoylcarnitine [mitochondria]
   Genes: SLC25A20

984. Transport into the Mitochondria (Carnitine) (reversible), EC 1.11.1.7
   (5Z,8Z,11Z,14Z,17Z)-eicosapentaenoylcarnitine [mitochondria] => (5Z,8Z,11Z,14Z,17Z)-eicosapentaenoylcarnitine [cytosol]
   Genes: SLC25A20

985. RE1516X (arm)
   FAD + linoleoyl-CoA => pmet_RE1516X  (peroxisome)
   Genes: ACOX3 or ACOX1

986. RE1516X (No1)
   12.8601 prot_O15254 [extracellular] + pmet_RE1516X [peroxisome] => FADH2 [peroxisome] + trans,cis,cis-2,9,12-octadecatrienoyl-CoA [peroxisome]
   Genes: ACOX3

987. RE1516X (reversible) (arm)
   FADH2 + trans,cis,cis-2,9,12-octadecatrienoyl-CoA => pmet_RE1516X_REV  (peroxisome)
   Genes: ACOX3 or ACOX1

988. RE1516X (reversible) (No1)
   12.8601 prot_O15254 [extracellular] + pmet_RE1516X_REV [peroxisome] => FAD [peroxisome] + linoleoyl-CoA [peroxisome]
   Genes: ACOX3

989. RE1516X (reversible) (No2)
   12.8601 prot_Q15067 [extracellular] + pmet_RE1516X_REV [peroxisome] => FAD [peroxisome] + linoleoyl-CoA [peroxisome]
   Genes: ACOX1

990. RE1516X (No2)
   12.8601 prot_Q15067 [extracellular] + pmet_RE1516X [peroxisome] => FADH2 [peroxisome] + trans,cis,cis-2,9,12-octadecatrienoyl-CoA [peroxisome]
   Genes: ACOX1

991. RE1517X (arm)
   cis,cis-palmito-7,10-dienoyl-CoA + FAD => pmet_RE1517X  (peroxisome)
   Genes: ACOX3 or ACOX1

992. RE1517X (No1)
   12.8601 prot_O15254 [extracellular] + pmet_RE1517X [peroxisome] => FADH2 [peroxisome] + trans,cis,cis-2,7,10-hexadecatrienoyl-CoA [peroxisome]
   Genes: ACOX3

993. RE1517X (reversible) (arm)
   FADH2 + trans,cis,cis-2,7,10-hexadecatrienoyl-CoA => pmet_RE1517X_REV  (peroxisome)
   Genes: ACOX3 or ACOX1

994. RE1517X (reversible) (No1)
   12.8601 prot_O15254 [extracellular] + pmet_RE1517X_REV [peroxisome] => cis,cis-palmito-7,10-dienoyl-CoA [peroxisome] + FAD [peroxisome]
   Genes: ACOX3

995. RE1517X (reversible) (No2)
   12.8601 prot_Q15067 [extracellular] + pmet_RE1517X_REV [peroxisome] => cis,cis-palmito-7,10-dienoyl-CoA [peroxisome] + FAD [peroxisome]
   Genes: ACOX1

996. RE1517X (No2)
   12.8601 prot_Q15067 [extracellular] + pmet_RE1517X [peroxisome] => FADH2 [peroxisome] + trans,cis,cis-2,7,10-hexadecatrienoyl-CoA [peroxisome]
   Genes: ACOX1

997. RE1518X (arm)
   cis,cis-myristo-5,8-dienoyl-CoA + FAD => pmet_RE1518X  (peroxisome)
   Genes: ACOX3 or ACOX1

998. RE1518X (No1)
   12.8601 prot_O15254 [extracellular] + pmet_RE1518X [peroxisome] => FADH2 [peroxisome] + trans-2-cis,cis-5,8-tetradecatrienoyl-CoA [peroxisome]
   Genes: ACOX3

999. RE1518X (reversible) (arm)
   FADH2 + trans-2-cis,cis-5,8-tetradecatrienoyl-CoA => pmet_RE1518X_REV  (peroxisome)
   Genes: ACOX3 or ACOX1

1000. RE1518X (reversible) (No1)
   12.8601 prot_O15254 [extracellular] + pmet_RE1518X_REV [peroxisome] => cis,cis-myristo-5,8-dienoyl-CoA [peroxisome] + FAD [peroxisome]
   Genes: ACOX3

1001. RE1518X (reversible) (No2)
   12.8601 prot_Q15067 [extracellular] + pmet_RE1518X_REV [peroxisome] => cis,cis-myristo-5,8-dienoyl-CoA [peroxisome] + FAD [peroxisome]
   Genes: ACOX1

1002. RE1518X (No2)
   12.8601 prot_Q15067 [extracellular] + pmet_RE1518X [peroxisome] => FADH2 [peroxisome] + trans-2-cis,cis-5,8-tetradecatrienoyl-CoA [peroxisome]
   Genes: ACOX1

1003. Dodecenoyl Coenzyme A Isomerase (arm)
   cis,cis-3,6-dodecadienoyl-CoA => pmet_RE1573X  (peroxisome)
   Genes: EHHADH or ECI2

1004. Dodecenoyl Coenzyme A Isomerase (No1)
   1.5288e-07 prot_Q08426 [extracellular] + pmet_RE1573X [peroxisome] => trans,cis-lauro-2,6-dienoyl-CoA [peroxisome]
   Genes: EHHADH

1005. Dodecenoyl Coenzyme A Isomerase (reversible) (arm)
   trans,cis-lauro-2,6-dienoyl-CoA => pmet_RE1573X_REV  (peroxisome)
   Genes: EHHADH or ECI2

1006. Dodecenoyl Coenzyme A Isomerase (reversible) (No1)
   1.5288e-07 prot_Q08426 [extracellular] + pmet_RE1573X_REV [peroxisome] => cis,cis-3,6-dodecadienoyl-CoA [peroxisome]
   Genes: EHHADH

1007. Dodecenoyl Coenzyme A Isomerase (reversible) (No2)
   1.0175e-05 prot_O75521 [extracellular] + pmet_RE1573X_REV [peroxisome] => cis,cis-3,6-dodecadienoyl-CoA [peroxisome]
   Genes: ECI2

1008. Dodecenoyl Coenzyme A Isomerase (No2)
   1.0175e-05 prot_O75521 [extracellular] + pmet_RE1573X [peroxisome] => trans,cis-lauro-2,6-dienoyl-CoA [peroxisome]
   Genes: ECI2

1009. RE2913X (arm)
   FAD + palmitoleoyl-CoA => pmet_RE2913X  (peroxisome)
   Genes: ACOX3 or ACOX1

1010. RE2913X (No1)
   12.8601 prot_O15254 [extracellular] + pmet_RE2913X [peroxisome] => FADH2 [peroxisome] + trans,cis-hexadeca-2,9-dienoyl-CoA [peroxisome]
   Genes: ACOX3

1011. RE2913X (reversible) (arm)
   FADH2 + trans,cis-hexadeca-2,9-dienoyl-CoA => pmet_RE2913X_REV  (peroxisome)
   Genes: ACOX3 or ACOX1

1012. RE2913X (reversible) (No1)
   12.8601 prot_O15254 [extracellular] + pmet_RE2913X_REV [peroxisome] => FAD [peroxisome] + palmitoleoyl-CoA [peroxisome]
   Genes: ACOX3

1013. RE2913X (reversible) (No2)
   12.8601 prot_Q15067 [extracellular] + pmet_RE2913X_REV [peroxisome] => FAD [peroxisome] + palmitoleoyl-CoA [peroxisome]
   Genes: ACOX1

1014. RE2913X (No2)
   12.8601 prot_Q15067 [extracellular] + pmet_RE2913X [peroxisome] => FADH2 [peroxisome] + trans,cis-hexadeca-2,9-dienoyl-CoA [peroxisome]
   Genes: ACOX1

1015. RE2914X (arm)
   (7Z)-tetradecenoyl-CoA + FAD => pmet_RE2914X  (peroxisome)
   Genes: ACOX3 or ACOX1

1016. RE2914X (No1)
   12.8601 prot_O15254 [extracellular] + pmet_RE2914X [peroxisome] => FADH2 [peroxisome] + trans,cis-myristo-2,7-dienoyl-CoA [peroxisome]
   Genes: ACOX3

1017. RE2914X (reversible) (arm)
   FADH2 + trans,cis-myristo-2,7-dienoyl-CoA => pmet_RE2914X_REV  (peroxisome)
   Genes: ACOX3 or ACOX1

1018. RE2914X (reversible) (No1)
   12.8601 prot_O15254 [extracellular] + pmet_RE2914X_REV [peroxisome] => (7Z)-tetradecenoyl-CoA [peroxisome] + FAD [peroxisome]
   Genes: ACOX3

1019. RE2914X (reversible) (No2)
   12.8601 prot_Q15067 [extracellular] + pmet_RE2914X_REV [peroxisome] => (7Z)-tetradecenoyl-CoA [peroxisome] + FAD [peroxisome]
   Genes: ACOX1

1020. RE2914X (No2)
   12.8601 prot_Q15067 [extracellular] + pmet_RE2914X [peroxisome] => FADH2 [peroxisome] + trans,cis-myristo-2,7-dienoyl-CoA [peroxisome]
   Genes: ACOX1

1021. Phytanoyl Coenzyme A Dioxygenase (No1)
   AKG [peroxisome] + O2 [peroxisome] + 3(S)-Phytanoyl Coenzyme A [peroxisome] + 9.8666 prot_O14832 [extracellular] => CO2 [peroxisome] + succinate [peroxisome] + 3(S)-2-Hydroxyphytanoyl Coenzyme A [peroxisome]
   Genes: PHYH

1022. Phytanate- Coenzyme A Ligase (No1)
   ATP [peroxisome] + CoA [peroxisome] + phytanic acid [peroxisome] + 0.0095785 prot_O14975 [extracellular] => AMP [peroxisome] + PPi [peroxisome] + 3(S)-Phytanoyl Coenzyme A [peroxisome]
   Genes: SLC27A2

1023. Phytanate- Coenzyme A Ligase (reversible) (No1)
   AMP [peroxisome] + PPi [peroxisome] + 3(S)-Phytanoyl Coenzyme A [peroxisome] + 0.00023148 prot_O14975 [extracellular] => ATP [peroxisome] + CoA [peroxisome] + phytanic acid [peroxisome]
   Genes: SLC27A2

1024. RE3147R (No1)
   (4Z,7Z,10Z,13Z,16Z,19Z)-docosahexaenoyl-CoA [endoplasmic reticulum] + 3 H+ [endoplasmic reticulum] + NADPH [endoplasmic reticulum] + 3.8052e-06 prot_Q9BW60 [extracellular] => (7Z,10Z,13Z,16Z)-docosatetraenoyl-CoA [endoplasmic reticulum] + NADP+ [endoplasmic reticulum]
   Genes: ELOVL1

1025. RE3147R (reversible) (No1)
   (7Z,10Z,13Z,16Z)-docosatetraenoyl-CoA [endoplasmic reticulum] + NADP+ [endoplasmic reticulum] + 1.4172e-07 prot_Q9BW60 [extracellular] => (4Z,7Z,10Z,13Z,16Z,19Z)-docosahexaenoyl-CoA [endoplasmic reticulum] + 3 H+ [endoplasmic reticulum] + NADPH [endoplasmic reticulum]
   Genes: ELOVL1